The Consensus Genome-Scale Metabolic Model of Yeast (hongzhonglu/Unified_Yeast_GEMs_Database): Carbon fixation pathways in prokaryotes
Organism: Saccharomyces cerevisiae S288C
8 reactions and 38 genes.

reaction | equation | compartment | EC | gene rule | PMID
(S)-3-Hydroxybutanoyl-CoA:D+ oxidoreductase | NAD + (3S)-hydroxybutanoyl-CoA <=> acetoacetyl-CoA + H+ + NADH | cytoplasm | 1.1.1.35 | yHMPu5000034635_Nadsonia_fulvescens@Seq_2608 or Coccidioides_immitis@Seq_9397 or Candida_versatilis@Seq_3576 or yHMPu5000035677_Kodamaea_ohmeri@Seq_944 or Lipomyces_starkeyi@Seq_7051 or yHMPu5000035282_Trigonopsis_vinaria@Seq_3748 | -
propanoyl-CoA:carbon-dioxide ligase (ADP-forming) | ATP + bicarbonate + propionyl-CoA <=> ADP + H+ + phosphate + (S)-methylmalonyl-CoA | cytoplasm | 6.4.1.3 | Coccidioides_immitis@Seq_1315 or Botrytis_cinerea@Seq_8263 or yHMPu5000034655_Botryozyma_nematodophila@Seq_6484 | -
"ATP:pyruvate,water phosphotransferase" | ATP + H2O + pyruvate <=> AMP + 2 H+ + phosphate + phosphoenolpyruvate | cytoplasm | 2.7.9.2 | yHMPu5000034761_Lipomyces_lipofer@Seq_3620 or yHMPu5000034760_Lipomyces_kononenkoae@Seq_3932 | -
(S)-3-hydroxybutanoyl-CoA hydro-lyase | (3S)-hydroxybutanoyl-CoA <=> H2O + but-2-enoyl-CoA | cytoplasm | 4.2.1.150, 4.2.1.17, 4.2.1.55 | yHMPu5000034661_Dipodascus_albidus@Seq_3608 or Aspergillus_nidulans@Seq_3403 or Aspergillus_nidulans@Seq_2088 or Coccidioides_immitis@Seq_5473 or Coccidioides_immitis@Seq_9397 or Aspergillus_nidulans@Seq_8344 or yHMPu5000034999_Cephaloascus_fragrans@Seq_3823 or Babjeviella_inositovora@Seq_4263 or Stagonospora_nodorum@Seq_6426 or yHMPu5000035665_Middelhovenomyces_tepae@Seq_2829 or yHMPu5000034655_Botryozyma_nematodophila@Seq_2449 or Alloascoidea_hylecoeti@Seq_8346 or yHMPu5000035677_Kodamaea_ohmeri@Seq_944 | -
3-Hydroxypropionyl-CoA hydro-lyase | 3-hydroxypropanoyl-CoA <=> H2O + acryloyl-CoA | cytoplasm | 4.2.1.116, 4.2.1.17 | yHMPu5000034661_Dipodascus_albidus@Seq_3608 or Aspergillus_nidulans@Seq_3403 or Aspergillus_nidulans@Seq_2088 or Coccidioides_immitis@Seq_5473 or Aspergillus_nidulans@Seq_8344 or yHMPu5000034999_Cephaloascus_fragrans@Seq_3823 or Babjeviella_inositovora@Seq_4263 or Stagonospora_nodorum@Seq_6426 or yHMPu5000035665_Middelhovenomyces_tepae@Seq_2829 or yHMPu5000034655_Botryozyma_nematodophila@Seq_2449 or Alloascoidea_hylecoeti@Seq_8346 or yHMPu5000035677_Kodamaea_ohmeri@Seq_944 or Fusarium_graminearum@Seq_7753 or yHMPu5000034742_Lipomyces_suomiensis@Seq_130 or yHMPu5000034761_Lipomyces_lipofer@Seq_1607 or yHMPu5000034631_Martiniozyma_abiesophila@Seq_1134 or yHMPu5000034673_Blastobotrys_nivea@Seq_6419 or Aspergillus_nidulans@Seq_2799 | -
"acetyl-CoA:oxaloacetate C-acetyltransferase [(pro-S)-carboxymethyl-forming, ADP-phosphorylating]" | ATP + citrate + CoA => acetyl-CoA + ADP + oxaloacetate + phosphate | cytoplasm | 2.3.3.8, 4.1.3.6 | yHMPu5000034749_Lipomyces_mesembrius@Seq_5037 or yHMPu5000034673_Blastobotrys_nivea@Seq_8232 or yHMPu5000034655_Botryozyma_nematodophila@Seq_2153 or Geotrichum_candidum@Seq_849 | -
ATP:acetate phosphotransferase | acetate + ATP <=> ADP + acetyl phosphate | cytoplasm | 2.7.2.1, 2.7.2.15 | Fusarium_graminearum@Seq_733 or Arthrobotrys_oligospora@Seq_782 or Fusarium_graminearum@Seq_801 | -
3-hydroxypropionate:DP+ oxidoreductase | H+ + NADPH + 3-oxopropanoate => NADP(+) + 3-hydroxypropanoate | cytoplasm | 1.1.1.-, 1.1.1.298 | yHMPu5000034902_Ogataea_minuta@Seq_2420 or yHMPu5000035274_Wickerhamomyces_alni@Seq_1038 or Wickerhamiella_domercqiae@Seq_1860 | -

Genes: yHMPu5000034635_Nadsonia_fulvescens@Seq_2608, Coccidioides_immitis@Seq_9397, Candida_versatilis@Seq_3576, yHMPu5000035677_Kodamaea_ohmeri@Seq_944, Lipomyces_starkeyi@Seq_7051, yHMPu5000035282_Trigonopsis_vinaria@Seq_3748, Coccidioides_immitis@Seq_1315, Botrytis_cinerea@Seq_8263, yHMPu5000034655_Botryozyma_nematodophila@Seq_6484, yHMPu5000034761_Lipomyces_lipofer@Seq_3620, yHMPu5000034760_Lipomyces_kononenkoae@Seq_3932, yHMPu5000034661_Dipodascus_albidus@Seq_3608, Aspergillus_nidulans@Seq_3403, Aspergillus_nidulans@Seq_2088, Coccidioides_immitis@Seq_5473, Aspergillus_nidulans@Seq_8344, yHMPu5000034999_Cephaloascus_fragrans@Seq_3823, Babjeviella_inositovora@Seq_4263, Stagonospora_nodorum@Seq_6426, yHMPu5000035665_Middelhovenomyces_tepae@Seq_2829, yHMPu5000034655_Botryozyma_nematodophila@Seq_2449, Alloascoidea_hylecoeti@Seq_8346, Fusarium_graminearum@Seq_7753, yHMPu5000034742_Lipomyces_suomiensis@Seq_130, yHMPu5000034761_Lipomyces_lipofer@Seq_1607, yHMPu5000034631_Martiniozyma_abiesophila@Seq_1134, yHMPu5000034673_Blastobotrys_nivea@Seq_6419, Aspergillus_nidulans@Seq_2799, yHMPu5000034749_Lipomyces_mesembrius@Seq_5037, yHMPu5000034673_Blastobotrys_nivea@Seq_8232, yHMPu5000034655_Botryozyma_nematodophila@Seq_2153, Geotrichum_candidum@Seq_849, Fusarium_graminearum@Seq_733, Arthrobotrys_oligospora@Seq_782, Fusarium_graminearum@Seq_801, yHMPu5000034902_Ogataea_minuta@Seq_2420, yHMPu5000035274_Wickerhamomyces_alni@Seq_1038, Wickerhamiella_domercqiae@Seq_1860